Pyrimidine Biosynthesis in Mus musculus
Subsystem of Published model iMM1415, a genome-scale metabolic model of Mus musculus. It holds 1 reaction and 1 gene.
The model file names no subsystems; reactions are grouped by the subsystem or pathway that their identifiers have in BiGG, VMH, KEGG or MetaCyc, so a group may be only a fragment of its pathway.

- (S)-Dihydroorotate [cytosol] + Ubiquinone-10 [mitochondria] -> Orotate C5H3N2O4 [cytosol] + Ubiquinol-10 [mitochondria]. Dihydoorotic acid dehydrogenase (quinone10), encoded by Dhodh.